Methionine Metabolism in an organism or community that the file does not name
Subsystem of S3_Dataset (fcentler/microbialSim), a genome-scale metabolic model of an organism or community that the file does not name. It holds 7 reactions and 6 genes.

reaction | equation | compartment | EC | gene rule | PMID
adenosylhomocysteinase | S-Adenosyl-L-homocysteine + H2O <-> Adenosine + L-Homocysteine | cytoplasm | 3.3.1.1 | Mhun_956 | -
methionine synthase | 5-Methyltetrahydrofolate + L-Homocysteine <-> L-Methionine + 5,6,7,8-Tetrahydrofolate | cytoplasm | 2.1.1.13 | Mhun_2447 | -
methionine adenosyltransferase | ATP + H2O + L-Methionine <-> S-Adenosyl-L-methionine + H+ + Phosphate + Diphosphate | cytoplasm | 2.5.1.6 | Mhun_923 | -
methionine g-lyase | H2O + L-Methionine <-> 2-Oxobutanoate + Methanethiol + Ammonium | cytoplasm | 4.4.1.11 | - | -
Methionyl-tRNA synthetase | ATP + L-Methionine + tRNA(Met) <-> AMP + H+ + L-Methionyl-tRNA (Met) + Diphosphate | cytoplasm | 6.1.1.10 | Mhun_2825 | -
homoserine O-trans-acetylase | Acetyl-CoA + L-Homoserine <-> O-Acetyl-L-homoserine + Coenzyme A | cytoplasm | 2.3.1.31 | Mhun_221 | -
O-acetylhomoserine (thiol)-lyase | O-Acetyl-L-homoserine + Hydrogen sulfide -> Acetate + L-Homocysteine | cytoplasm | 2.5.1.49, 4.2.99.8 | Mhun_2181 | -